PWY-8440 in an organism or community that the file does not name
Subsystem of GCA_000026225.1 (dienerlab/2026_strain_course), a genome-scale metabolic model of an organism or community that the file does not name. It holds 17 reactions and 9 genes.

reaction | equation | compartment | EC | gene rule | PMID
rxn01138_c0: Adenosine:phosphate alpha-D-ribosyltransferase | Phosphate + Adenosine ⇌ Adenine + Ribose 1-phosphate | cytosol | 2.4.2.1 | CU928158_2_4242 or CU928158_2_440 or CU928158_2_705 | -
rxn01859_c0: Deoxyadenosine:orthophosphate ribosyltransferase | Phosphate + Deoxyadenosine ⇌ Adenine + deoxyribose-1-phosphate | cytosol | 2.4.2.1 | CU928158_2_4242 or CU928158_2_440 or CU928158_2_705 | -
rxn01446_c0: Deoxyguanosine:orthophosphate ribosyltransferase | Phosphate + Deoxyguanosine ⇌ Guanine + deoxyribose-1-phosphate | cytosol | 2.4.2.2, 2.4.2.4 | CU928158_2_4240 or CU928158_2_4242 or CU928158_2_440 or CU928158_2_705 | -
rxn01548_c0: guanosine:phosphate alpha-D-ribosyltransferase | Phosphate + Guanosine ⇌ Ribose 1-phosphate + Guanine | cytosol | 2.4.2.1 | CU928158_2_4242 or CU928158_2_440 or CU928158_2_705 | -
rxn01358_c0: inosine:phosphate alpha-D-ribosyltransferase | Phosphate + Inosine ⇌ Ribose 1-phosphate + HYXN | cytosol | 2.4.2.1 | CU928158_2_4242 or CU928158_2_440 or CU928158_2_705 | -
rxn01985_c0: Deoxyinosine:orthophosphate ribosyltransferase | Phosphate + Deoxyinosine ⇌ HYXN + deoxyribose-1-phosphate | cytosol | 2.4.2.2, 2.4.2.4 | CU928158_2_4240 or CU928158_2_4242 or CU928158_2_440 or CU928158_2_705 | -
rxn01799_c0: deoxyuridine:orthophosphate 2-deoxy-D-ribosyltransferase | Phosphate + Deoxyuridine ⇌ Uracil + deoxyribose-1-phosphate | cytosol | 2.4.2.2, 2.4.2.4 | CU928158_2_4240 or CU928158_2_4242 or CU928158_2_440 or CU928158_2_705 | -
rxn01684_c0: purine-nucleoside:phosphate ribosyltransferase | Phosphate + Nebularine ⇌ Ribose 1-phosphate + Purine | cytosol | 2.4.2.1 | CU928158_2_4242 or CU928158_2_440 or CU928158_2_705 | -
rxn01305_c0: 1,2-Ethanediol:NAD+ oxidoreductase | NAD + 1,2-Ethanediol ⇌ H+ + NADH + Glycolaldehyde | cytosol | 1.1.1.77 | CU928158_2_3405 or CU928158_2_3656 or CU928158_2_667 | -
rxn01615_c0: Propane-1,2-diol:NAD+ oxidoreductase | NAD + 1,2-Propanediol ⇌ H+ + NADH + L-Lactaldehyde | cytosol | 1.1.1.77 | CU928158_2_3405 or CU928158_2_3656 or CU928158_2_667 | -
rxn01620_c0: L-Fuculose-1-phosphate lactaldehyde-lyase | L-Fuculose1-phosphate ⇌ Glycerone-phosphate + L-Lactaldehyde | cytosol | 4.1.2.17 | CU928158_2_2669 | -
rxn15317_c0: (S)-Propane-1,2-diol:NAD+ oxidoreductase | NAD + (2S)-propane-1,2-diol ⇌ H+ + NADH + L-Lactaldehyde | cytosol | 1.1.1.77 | CU928158_2_3405 or CU928158_2_3656 or CU928158_2_667 | -
rxn01646_c0: N-Ribosylnicotinamide:orthophosphate ribosyltransferase | Phosphate + N-Ribosylnicotinamide → H+ + Ribose 1-phosphate + Nicotinamide | cytosol | 2.4.2.1 | CU928158_2_4242 or CU928158_2_440 or CU928158_2_705 | -
rxn01647_c0: Nicotinate D-ribonucleoside:orthophosphate ribosyltransferase | Phosphate + Nicotinate D-ribonucleoside → H+ + Ribose 1-phosphate + Niacin | cytosol | 2.4.2.1 | CU928158_2_4242 or CU928158_2_440 or CU928158_2_705 | -
rxn01649_c0: Xanthosine:orthophosphate ribosyltransferase | Phosphate + Xanthosine → Ribose 1-phosphate + XAN | cytosol | 2.4.2.1 | CU928158_2_4242 or CU928158_2_440 or CU928158_2_705 | -
rxn02209_c0: (R)-Propane-1,2-diol:NAD+ oxidoreductase | NAD + (R)-1,2-Propanediol ⇌ H+ + NADH + D-Lactaldehyde | cytosol | 1.1.1.77 | CU928158_2_3405 or CU928158_2_3656 or CU928158_2_667 | -
rxn10594_c0: ribose 1,5-bisphosphate isomerase | Ribose 1,5-bisphosphate ⇌ 2 H+ + D-Ribulose 1,5-bisphosphate | cytosol | 5.3.1.29 | CU928158_2_3315 | -